A KEGG organism pathway
Organism: Paenibacillus sp. IHB B 3084 (Prokaryotes > Bacteria > Bacilli > Paenibacillus)
Genes are placed on KEGG's reference pathway by orthology. The organism may not use every step.

Reaction sequence 1:
1. D-Fructose 6-phosphate => D-Glucosamine 6-phosphate. L-Glutamine + D-Fructose 6-phosphate <=> L-Glutamate + D-Glucosamine 6-phosphate (R00768, EC 2.6.1.16). Catalysed by glutamine---fructose-6-phosphate transaminase (isomerizing): ASL14_15710.
2. D-Glucosamine 6-phosphate => alpha-D-Glucosamine 1-phosphate. alpha-D-Glucosamine 1-phosphate <=> D-Glucosamine 6-phosphate (R02060, EC 5.4.2.10). Catalysed by phosphoglucosamine mutase: ASL14_15705.
3. alpha-D-Glucosamine 1-phosphate => N-Acetyl-alpha-D-glucosamine 1-phosphate. Acetyl-CoA + alpha-D-Glucosamine 1-phosphate <=> CoA + N-Acetyl-alpha-D-glucosamine 1-phosphate (R05332, EC 2.3.1.157). Catalysed by bifunctional UDP-N-acetylglucosamine pyrophosphorylase / glucosamine-1-phosphate N-acetyltransferase: glmU (ASL14_11710).
4. N-Acetyl-alpha-D-glucosamine 1-phosphate => UDP-N-acetyl-alpha-D-glucosamine. UTP + N-Acetyl-alpha-D-glucosamine 1-phosphate <=> Diphosphate + UDP-N-acetyl-alpha-D-glucosamine (R00416, EC 2.7.7.23). Catalysed by bifunctional UDP-N-acetylglucosamine pyrophosphorylase / glucosamine-1-phosphate N-acetyltransferase: glmU.
5. UDP-N-acetyl-alpha-D-glucosamine => UDP-N-acetyl-3-(1-carboxyvinyl)-D-glucosamine. Phosphoenolpyruvate + UDP-N-acetyl-alpha-D-glucosamine <=> UDP-N-acetyl-3-(1-carboxyvinyl)-D-glucosamine + Orthophosphate (R00660, EC 2.5.1.7). Catalysed by UDP-N-acetylglucosamine 1-carboxyvinyltransferase: ASL14_11180, ASL14_14550, ASL14_21670.
6. UDP-N-acetyl-3-(1-carboxyvinyl)-D-glucosamine => UDP-N-acetylmuramate. UDP-N-acetylmuramate + NAD+ <=> UDP-N-acetyl-3-(1-carboxyvinyl)-D-glucosamine + NADH + H+ (R03191, EC 1.3.1.98). Catalysed by UDP-N-acetylmuramate dehydrogenase: ASL14_21665. Alternatively: UDP-N-acetylmuramate + NADP+ <=> UDP-N-acetyl-3-(1-carboxyvinyl)-D-glucosamine + NADPH + H+ (R03192, EC 1.3.1.98). Catalysed by UDP-N-acetylmuramate dehydrogenase: ASL14_21665.

Reaction sequence 2:
1. D-Glucose 1-phosphate => dTDP-glucose. dTTP + D-Glucose 1-phosphate <=> Diphosphate + dTDP-glucose (R02328, EC 2.7.7.24). Catalysed by glucose-1-phosphate thymidylyltransferase: ASL14_15140, ASL14_17700.
2. dTDP-glucose => dTDP-4-oxo-6-deoxy-D-glucose. dTDP-glucose <=> dTDP-4-oxo-6-deoxy-D-glucose + H2O (R06513, EC 4.2.1.46). Catalysed by dTDP-glucose 4,6-dehydratase: ASL14_15160.
3. dTDP-4-oxo-6-deoxy-D-glucose <=> dTDP-4-dehydro-beta-L-rhamnose (R06514, EC 5.1.3.13). Catalysed by dTDP-4-dehydrorhamnose 3,5-epimerase: ASL14_15155.
4. dTDP-4-dehydro-beta-L-rhamnose => dTDP-L-rhamnose. dTDP-L-rhamnose + NADP+ <=> dTDP-4-dehydro-beta-L-rhamnose + NADPH + H+ (R02777, EC 1.1.1.133). Catalysed by dTDP-4-dehydrorhamnose reductase: ASL14_15165, ASL14_17755.

Reaction sequence 3:
1. D-Glucose 1-phosphate => dTDP-glucose. Reaction R02328 (ASL14_15140, ASL14_17700), as in step 1 of reaction sequence 2.
2. dTDP-glucose => dTDP-4-oxo-6-deoxy-D-glucose. Reaction R06513 (ASL14_15160), as in step 2 of reaction sequence 2.
3. dTDP-4-oxo-6-deoxy-D-glucose => dTDP-4-amino-4,6-dideoxy-D-galactose. dTDP-4-amino-4,6-dideoxy-D-galactose + 2-Oxoglutarate <=> dTDP-4-oxo-6-deoxy-D-glucose + L-Glutamate (R04438, EC 2.6.1.59). Catalysed by dTDP-4-amino-4,6-dideoxygalactose transaminase: ASL14_14825.
4. dTDP-4-amino-4,6-dideoxy-D-galactose => dTDP-4-acetamido-4,6-dideoxy-alpha-D-galactose. Acetyl-CoA + dTDP-4-amino-4,6-dideoxy-D-galactose <=> CoA + dTDP-4-acetamido-4,6-dideoxy-alpha-D-galactose (R10142, EC 2.3.1.210). Catalysed by dTDP-4-amino-4,6-dideoxy-D-galactose acyltransferase: ASL14_14830.

Reaction sequence 4:
1. alpha-D-Glucose => alpha-D-Glucose 6-phosphate. ATP + alpha-D-Glucose <=> ADP + alpha-D-Glucose 6-phosphate (R01786, EC 2.7.1.2). Catalysed by glucokinase: ASL14_10095, ASL14_10975.
2. alpha-D-Glucose 6-phosphate => D-Glucose 1-phosphate. D-Glucose 1-phosphate <=> alpha-D-Glucose 6-phosphate (R00959, EC 5.4.2.2). Catalysed by phosphoglucomutase: ASL14_14595.
3. D-Glucose 1-phosphate => UDP-glucose. UTP + D-Glucose 1-phosphate <=> Diphosphate + UDP-glucose (R00289, EC 2.7.7.9). Catalysed by UTP--glucose-1-phosphate uridylyltransferase: ASL14_10200, ASL14_15100.

Reaction sequence 5:
1. alpha-D-Galactose => alpha-D-Galactose 1-phosphate. ATP + alpha-D-Galactose <=> ADP + alpha-D-Galactose 1-phosphate (R01092, EC 2.7.1.6). Catalysed by galactokinase: ASL14_06470, ASL14_19455.
2. alpha-D-Galactose 1-phosphate => UDP-alpha-D-galactose. UDP-glucose + alpha-D-Galactose 1-phosphate <=> D-Glucose 1-phosphate + UDP-alpha-D-galactose (R00955, EC 2.7.7.12). Catalysed by UDPglucose--hexose-1-phosphate uridylyltransferase: ASL14_19465.

Reaction sequence 6:
1. GDP-mannose => GDP-4-dehydro-6-deoxy-D-mannose. GDP-mannose <=> GDP-4-dehydro-6-deoxy-D-mannose + H2O (R00888, EC 4.2.1.47). Catalysed by GDPmannose 4,6-dehydratase: ASL14_05755.
2. GDP-4-dehydro-6-deoxy-D-mannose => GDP-L-fucose. GDP-L-fucose + NADP+ <=> GDP-4-dehydro-6-deoxy-D-mannose + NADPH + H+ (R05692, EC 1.1.1.271). Catalysed by GDP-L-fucose synthase: ASL14_05760.

Reaction sequence 7 (genes listed for only part of it):
1. D-Fructose 6-phosphate <=> D-Mannose 6-phosphate. D-Mannose 6-phosphate <=> D-Fructose 6-phosphate (R00772, EC 5.3.1.8). Catalysed by mannose-6-phosphate isomerase: ASL14_04210.
2. D-Mannose 6-phosphate => D-Mannose 1-phosphate. Reaction R01818. No gene is listed for this step.
3. D-Mannose 1-phosphate => GDP-mannose. GTP + D-Mannose 1-phosphate <=> Diphosphate + GDP-mannose (R00885, EC 2.7.7.13). Catalysed by mannose-1-phosphate guanylyltransferase: ASL14_05800, ASL14_24660.
4. GDP-mannose => GDP-4-dehydro-6-deoxy-D-mannose. Reaction R00888 (ASL14_05755), as in step 1 of reaction sequence 6.
5. GDP-4-dehydro-6-deoxy-D-mannose => GDP-4-amino-4,6-dideoxy-alpha-D-mannose. Reaction R10460. No gene is listed for this step.

Further reactions:
- dTDP-3,4-dioxo-2,6-dideoxy-D-glucose => dTDP-4-oxo-2,6-dideoxy-D-glucose. dTDP-3,4-dioxo-2,6-dideoxy-D-glucose + NADPH + H+ <=> dTDP-4-oxo-2,6-dideoxy-D-glucose + NADP+ (R05526, EC 1.1.1.384). Catalysed by dTDP-3,4-didehydro-2,6-dideoxy-alpha-D-glucose 3-reductase: ASL14_17985.
- UDP-N-acetyl-alpha-D-glucosamine => UDP-N-acetyl-2-amino-2-deoxy-D-glucuronate. UDP-N-acetyl-alpha-D-glucosamine + 2 NAD+ + H2O <=> UDP-N-acetyl-2-amino-2-deoxy-D-glucuronate + 2 NADH + 2 H+ (R00421, EC 1.1.1.136). Catalysed by UDP-N-acetyl-D-glucosamine dehydrogenase: ASL14_18080.
- UDP-glucose => UDP-glucuronate. UDP-glucose + H2O + 2 NAD+ <=> UDP-glucuronate + 2 NADH + 2 H+ (R00286, EC 1.1.1.22). Catalysed by UDPglucose 6-dehydrogenase: ASL14_05725, ASL14_05805.
- UDP-N,N'-diacetylbacillosamine => 2,4-Diacetamido-2,4,6-trideoxy-D-mannopyranose. UDP-N,N'-diacetylbacillosamine + H2O <=> UDP + 2,4-Diacetamido-2,4,6-trideoxy-D-mannopyranose (R10187, EC 3.2.1.184). Catalysed by GDP/UDP-N,N'-diacetylbacillosamine 2-epimerase (hydrolysing): ASL14_14805.
- UDP-N-acetyl-alpha-D-glucosamine <=> UDP-N-acetyl-D-mannosamine (R00420, EC 5.1.3.14). Catalysed by UDP-N-acetylglucosamine 2-epimerase (non-hydrolysing): ASL14_14490, ASL14_17745.
- UDP-glucose <=> UDP-alpha-D-galactose (R00291, EC 5.1.3.2). Catalysed by UDP-glucose 4-epimerase: ASL14_17800, ASL14_19460.
- D-Glucose 1-phosphate => ADP-glucose. ATP + D-Glucose 1-phosphate <=> Diphosphate + ADP-glucose (R00948, EC 2.7.7.27). Catalysed by glucose-1-phosphate adenylyltransferase: glgC (ASL14_00545), glgC (ASL14_25835).
- alpha-D-Glucose 6-phosphate <=> D-Fructose 6-phosphate (R13199, EC 5.3.1.9). Catalysed by glucose-6-phosphate isomerase: ASL14_04855.
- D-Fructose => D-Fructose 6-phosphate. ATP + D-Fructose <=> ADP + D-Fructose 6-phosphate (R00760, EC 2.7.1.4). Catalysed by fructokinase: ASL14_03970.

The pathway described above: Biosynthesis of nucleotide sugars - Paenibacillus sp. IHB B 3084
KEGG pathway paih01250
Class: Pathway map

Modules complete in this genome:
- UDP-Glc biosynthesis, Glc => UDP-Glc (M00549)
- UDP-Gal biosynthesis, Gal => UDP-Gal (M00554)
- dTDP-L-Rha biosynthesis, Glc-1P => dTDP-L-Rha (M00793)
- UDP-GlcNAc biosynthesis, prokaryotes, Fru-6P => UDP-GlcNAc (M00909)
- UDP-MurNAc biosynthesis, Fru-6P => UDP-MurNAc (M00995)
- GDP-L-Fuc biosynthesis, GDP-Man => GDP-L-Fuc (M01016)
- dTDP-D-Fuc4NAc biosynthesis, Glc-1P => dTDP-D-Fuc4NAc (M01025)
